AGORA2 Providencia stuartii ATCC 25827: Lysine metabolism
Organism: Providencia stuartii ATCC 25827
10 reactions and 15 genes.
Reactions are grouped by the subsystem they have in other AGORA2 strains.

reaction | equation | compartment | EC | gene rule | PMID
4-hydroxy-tetrahydrodipicolinate synthase | L-Aspartate 4-semialdehyde + Pyruvate ⇌ 4-hydroxy-tetrahydrodipicolinate + H2O + H+ | cytoplasm | - | 471874.6.1595.peg or 471874.6.2018.peg or 471874.6.2751.peg | -
4-hydroxy-tetrahydrodipicolinate reductase | 4-hydroxy-tetrahydrodipicolinate + H+ + NADH ⇌ H2O + NAD+ + 2,3,4,5-Tetrahydrodipicolinate | cytoplasm | - | 471874.6.4101.peg | -
tetrahydrodipicolinate succinylase | H2O + Succinyl-CoA + 2,3,4,5-Tetrahydrodipicolinate → CoA + N-Succinyl-2-L-amino-6-oxoheptanedioate | cytoplasm | 2.3.1.117 | 471874.6.448.peg | -
succinyldiaminopimelate transaminase | 2-Oxoglutarate + N-Succinyl-LL-2,6-diaminoheptanedioate ⇌ L-glutamate + N-Succinyl-2-L-amino-6-oxoheptanedioate | cytoplasm | 2.6.1.17 | 471874.6.3069_8.peg | -
N-acetyl-L,L-diaminopimelate deacetylase | H2O + N6-Acetyl-LL-2,6-diaminoheptanedioate ⇌ LL-2,6-Diaminoheptanedioate + Acetate | cytoplasm | 3.5.1.47 | 471874.6.45_17.peg | -
diaminopimelate epimerase | LL-2,6-Diaminoheptanedioate ⇌ meso-2,6-Diaminoheptanedioate | cytoplasm | 5.1.1.7 | 471874.6.2732.peg | -
diaminopimelate decarboxylase | meso-2,6-Diaminoheptanedioate + H+ → CO2 + L-lysine | cytoplasm | 4.1.1.20 | 471874.6.2135_21.peg or 471874.6.3477_22.peg | -
dihydrodipicolinate synthase | L-Aspartate 4-semialdehyde + Pyruvate → 2,3-Dihydrodipicolinate + 2 H2O + H+ | cytoplasm | 4.3.3.7 | 471874.6.peg.1595 or 471874.6.peg.2018 or 471874.6.peg.2751 | -
dihydrodipicolinate reductase (NADPH) | 2,3-Dihydrodipicolinate + H+ + NADPH → NADP+ + 2,3,4,5-Tetrahydrodipicolinate | cytoplasm | 1.3.1.26 | 471874.6.peg.4101 | -
succinyl-diaminopimelate desuccinylase | H2O + N-Succinyl-LL-2,6-diaminoheptanedioate → LL-2,6-Diaminoheptanedioate + Succinate | cytoplasm | 3.5.1.18 | 471874.6.1999.peg | -